A KEGG organism pathway
Organism: Burkholderia mallei ATCC 23344 (Prokaryotes > Bacteria > Betaproteobacteria > Burkholderia)
The steps and any description are KEGG's general ones. This genome's genes are matched to them by orthology.

Reactions:
- L-Selenocysteine => L-Alanine + Hydrogen selenide. L-Selenocysteine + Reduced acceptor <=> Hydrogen selenide + L-Alanine + Acceptor (R03599, EC 4.4.1.16). Catalysed by cysteine desulfurase / selenocysteine lyase: sufS (BMA0610), BMAA0933.
- Hydrogen selenide => Selenophosphoric acid. ATP + Hydrogen selenide + H2O <=> AMP + Selenophosphoric acid + Orthophosphate (R03595, EC 2.7.9.3). Catalysed by selenide, water dikinase: selD (BMAA1473).
- L-Seryl-tRNA(Sec) + Selenophosphoric acid => L-Selenocysteinyl-tRNA(Sec). L-Seryl-tRNA(Sec) + Selenophosphoric acid <=> L-Selenocysteinyl-tRNA(Sec) + Orthophosphate (R08219, EC 2.9.1.1). Catalysed by L-seryl-tRNA(Ser) seleniumtransferase: selA (BMAA1678.1).
- Selenate => Adenylyl selenate. ATP + Selenate <=> Diphosphate + Adenylyl selenate (R04929, EC 2.7.7.4). Catalysed by sulfate adenylyltransferase subunit 1: cysN (BMA0667); sulfate adenylyltransferase subunit 2: cysD-1 (BMA0666), cysD-2 (BMA1623).
- L-Selenocystathionine => Selenohomocysteine. L-Selenocystathionine + H2O <=> Selenohomocysteine + Ammonia + Pyruvate (R04941, EC 4.4.1.13). Catalysed by cysteine-S-conjugate beta-lyase: metC (BMA1314).
- Selenohomocysteine => L-Selenomethionine. Selenohomocysteine + 5-Methyltetrahydropteroyltri-L-glutamate <=> L-Selenomethionine + Tetrahydropteroyltri-L-glutamate (R09365, EC 2.1.1.14). Catalysed by 5-methyltetrahydropteroyltriglutamate--homocysteine methyltransferase: metE (BMA0467).
- L-Selenomethionine => Methaneselenol. L-Selenomethionine + H2O <=> Methaneselenol + Ammonia + 2-Oxobutanoate (R04770, EC 4.4.1.11). Catalysed by methionine-gamma-lyase: BMAA1317.
- L-Selenomethionine => Selenomethionyl-tRNA(Met). ATP + L-Selenomethionine + tRNA(Met) <=> AMP + Diphosphate + Selenomethionyl-tRNA(Met) (R04773, EC 6.1.1.10). Catalysed by methionyl-tRNA synthetase: metG (BMA0709).
- Selenite => Hydrogen selenide. Hydrogen selenide + 3 NADP+ + 3 H2O <=> Selenite + 3 NADPH + 5 H+ (R03596, EC 1.8.1.9). Catalysed by thioredoxin reductase (NADPH): trxB (BMA2123).
- Methylselenic acid => Methaneselenol. 2 NADPH + 2 H+ + Methylselenic acid <=> 2 NADP+ + 2 H2O + Methaneselenol (R09372, EC 1.8.1.9). Catalysed by thioredoxin reductase (NADPH): trxB.

Compounds on the reference map, across all species:
Protein; L-Alanine; Hydrogen selenide; Dimethyl selenide; Selenophosphoric acid; L-Selenomethionine; Selenomethionyl-tRNA(Met); Selenite; Adenylyl selenate; L-Selenocysteine; Se-Methyl-L-selenocysteine; Se-Methylselenomethionine; gamma-Glutamyl-Se-methylselenocysteine; Selenate; Selenohomocysteine; L-Selenocystathionine; Methaneselenol; L-Seryl-tRNA(Sec); L-Selenocysteinyl-tRNA(Sec); O-Phosphoseryl-tRNA(Sec); Selenodiglutathione; Glutathioselenol; Trimethylselenonium; 1-Methylseleno-N-acetyl-D-galactosamine; Methylselenic acid; Methylselenopyruvate; Methylselenocysteine Se-oxide

Name of this pathway: Selenocompound metabolism - Burkholderia mallei ATCC 23344
KEGG pathway bma00450
Class: Metabolism > Metabolism of other amino acids
